One subsystem of NceranaeBRL01 (maureencarey/paradigm), a genome-scale metabolic model of an organism or community that the file does not name: 9 reactions and 7 genes.
The model file names no subsystems; reactions are grouped by the subsystem or pathway that their identifiers have in BiGG, VMH, KEGG or MetaCyc, so a group may be only a fragment of its pathway.

1. 1 phosphatidylinositol 3 5 bisphosphate 5 phosphatase  yeast specific
   H2O + 0.01 1 Phosphatidyl D myo inositol 3 5 bisphosphate yeast specific => Phosphate + 0.01 Phosphatidyl 1D myo 3 inositol yeast specific  (cytosol)
   Genes: NCER_100169-t26_1-p1 or NCER_100659-t26_1-p1

2. 1 phosphatidylinositol 3 kinase  yeast specific
   ATP + 0.01 Phosphatidyl 1D myo inositol yeast specific => ADP + H+ + 0.01 Phosphatidyl 1D myo 3 inositol yeast specific  (cytosol)
   Genes: NCER_101332-t26_1-p1

3. 1 phosphatidylinositol 4 5 bisphosphate 5 phosphatase  yeast specific
   H2O + 0.01 1 Phosphatidyl D myo inositol 4 5 bisphosphate yeast specific => Phosphate + 0.01 Phosphatidyl 1D myo 4 inositol yeast specific  (cytosol)
   Genes: NCER_100169-t26_1-p1

4. Lipid phosphate phosphatase  yeast specific
   0.01 Diacylglycerol pyrophosphate yeast specific + H2O => H+ + 0.01 Phosphatidate yeast specific + Phosphate  (cytosol)
   Genes: NCER_100617-t26_1-p1

5. Diacylglycerol pyrophosphate phosphatase  yeast specific
   H2O + 0.01 Phosphatidate yeast specific => 0.01 1 2 Diacylglycerol yeast specific + Phosphate  (cytosol)
   Genes: NCER_100617-t26_1-p1

6. Diacylglycerol cholinephosphotransferase  yeast specific
   0.01 1 2 Diacylglycerol yeast specific + CDPcholine => CMP + H+ + 0.01 Phosphatidylcholine yeast specific  (cytosol)
   Genes: NCER_101291-t26_1-p1

7. Ethanolaminephosphotransferase  yeast specific
   0.01 1 2 Diacylglycerol yeast specific + CDPethanolamine => CMP + H+ + 0.01 Phosphatidylethanolamine yeast specific  (cytosol)
   Genes: NCER_101291-t26_1-p1

8. CDP Diacylglycerol synthetase  yeast specific
   CTP + H+ + 0.01 Phosphatidate yeast specific => 0.01 CDPdiacylglycerol yeast specific + Diphosphate  (cytosol)
   Genes: NCER_100462-t26_1-p1

9. Phosphatidylinositol 4 kinase  yeast specific
   ATP + 0.01 Phosphatidyl 1D myo inositol yeast specific => ADP + H+ + 0.01 Phosphatidyl 1D myo 4 inositol yeast specific  (cytosol)
   Genes: NCER_101196-t26_1-p1

Subsystem: Phospholipid Biosynthesis